ecoli_k12_genome (kshitijtandon/fisabio-gapseq-workshop): urea cycle
Organism: an organism or community that the file does not name
4 reactions and 5 genes.

1. Carbon-dioxide:ammonia ligase (ADP-forming,carbamate-phosphorylating), EC 6.3.4.16, 2.7.2.5
   H2O + CO2 + NH3 + 2 ATP -> Phosphate + 3 H+ + 2 ADP + Carbamoylphosphate  (cytosol)
   Genes: NP_414574.1

2. Carbamoyl-phosphate:L-ornithine carbamoyltransferase, EC 2.1.3.3
   Carbamoylphosphate + Ornithine -> Phosphate + H+ + Citrulline  (cytosol)
   Genes: NP_414807.1 or NP_418675.1

3. L-Citrulline:L-aspartate ligase (AMP-forming), EC 6.3.4.5
   ATP + L-Aspartate + Citrulline -> PPi + 2 H+ + AMP + L-Argininosuccinate  (cytosol)
   Genes: NP_417640.1

4. 2-(Nomega-L-arginino)succinate arginine-lyase (fumarate-forming), EC 4.3.2.1
   L-Argininosuccinate <-> Fumarate + L-Arginine  (cytosol)
   Genes: NP_418395.1

Genes: NP_414574.1, NP_418395.1, NP_414807.1, NP_418675.1, NP_417640.1